AGORA 1.03 Enterococcus faecalis TX2134: Urea cycle
Organism: Enterococcus faecalis TX2134
3 reactions and 4 genes.

1. Acetylornithine deacetylase, reversible
   N(2)-acetyl-L-ornithine + H2O <-> acetate + Ornithine  (cytosol)
   Genes: 749518.3.peg.2054 or 749518.3.peg.2269

2. ornithine carbamoyltransferase, EC 2.1.3.3
   Carbamoyl phosphate + Ornithine <-> L-citrulline + H+ + phosphate  (cytosol)
   Genes: 749518.3.peg.1820 or 749518.3.peg.2268

3. L-Glutamate 5-Semialdehyde Dehydratase (Spontaneous)
   L-Glutamate 5-semialdehyde -> 1-Pyrroline-5-carboxylate + H2O + H+  (cytosol)

Genes: 749518.3.peg.2054, 749518.3.peg.2269, 749518.3.peg.1820, 749518.3.peg.2268